Phosphatidylethanolamine Biosynthesis PE(20:4(8Z,11Z,14Z,17Z)/20:0) (SMP0150700, PW152369)

Organism: Bos taurus
Category: Metabolite Pathway / Metabolic
Propagated by homology from SMP0015589

Summary
Phosphatidylethanolamines (PE) are a class of phospholipids that incorporate a phosphoric acid headgroup into a diacylglycerol backbone. They are the second most abundant phospholipid in eukaryotic cell membranes, and contrary to phosphatidylcholine, it is concentrated with phosphatidylserine in the cell membrane's inner leaflet. In Homo sapiens, there exist two phosphatidylethanolamine biosynthesis pathways. In the visualization, all enzymes that are dark green in colour are membrane-localized. The first pathway synthesizes phosphatidylethanolamine from ethanolamine via the Kennedy pathway. First, the cytosol-localized enzyme choline/ethanolamine kinase catalyzes the conversion of choline into phosphocholine. Second, choline-phosphate cytidylyltransferase, localized to the endoplasmic reticulum membrane, catalyzes the conversion of phosphocholine to CDP-choline. Last, choline/ethanolaminephosphotransferase catalyzes phosphatidylcholine biosynthesis from CDP-choline. It requires either magnesium or manganese ions as cofactors. Phosphatidylethanolamine is also synthesized from phosphatidylserine at the mitochondrial inner membrane by phosphatidylserine decarboxylase. Phosphatidylserine, itself, is synthesized using a base-exchange reaction with phosphatidylcholine. This reaction is catalyzed by phosphatidylserine synthase which is located in the endoplasmic reticulum membrane.

Reactions among these elements
1. Ethanolamine + Adenosine triphosphate => O-Phosphoethanolamine + Adenosine diphosphate + Hydrogen Ion; catalyst: Choline/ethanolamine kinase
2. Cytidine triphosphate + O-Phosphoethanolamine => Pyrophosphate + CDP-ethanolamine; catalyst: Ethanolamine-phosphate cytidylyltransferase (PCYT2)
3. CDP-ethanolamine + DG(20:4(8Z,11Z,14Z,17Z)/20:0/0:0) => Cytidine monophosphate + PE(20:4(8Z,11Z,14Z,17Z)/20:0); catalyst: Choline/ethanolaminephosphotransferase
4. PC(20:4(8Z,11Z,14Z,17Z)/20:0) + L-Serine => Choline + PS(20:4(8Z,11Z,14Z,17Z)/20:0); catalyst: Phosphatidylserine synthase
5. PS(20:4(8Z,11Z,14Z,17Z)/20:0) => PE(20:4(8Z,11Z,14Z,17Z)/20:0) + Carbon dioxide; catalyst: Phosphatidylserine decarboxylase

Proteins
Ethanolamine-phosphate cytidylyltransferase (PCYT2, Q5EA75)

Metabolites
Adenosine diphosphate; Adenosine triphosphate; Carbon dioxide; CDP-ethanolamine; Choline; Cytidine monophosphate; Cytidine triphosphate; DG(20:4(8Z,11Z,14Z,17Z)/20:0/0:0); Ethanolamine; Hydrogen Ion; L-Serine; O-Phosphoethanolamine; PC(20:4(8Z,11Z,14Z,17Z)/20:0); PE(20:4(8Z,11Z,14Z,17Z)/20:0); Phosphatidylcholine; PS(20:4(8Z,11Z,14Z,17Z)/20:0); Pyrophosphate

References
PMID 19393038, PMID 16305752, PMID 6859873